Valine, leucine and isoleucine degradation in Eubacterium siraeum 70/3
Subsystem of Path2Models BMID000000142349, a genome-scale metabolic model of Eubacterium siraeum 70/3. It holds 7 reactions and 5 genes.
The model assigns no subsystems; reactions are grouped by the KEGG pathway of their KEGG reaction, so a group may be only a fragment of its pathway. Arrows are two-way because the pipeline did not curate directions.

1. L-Isoleucine:oxygen oxidoreductase (deaminating) (MNXR5949_i), EC 1.4.3.2
   H2O + L-isoleucine zwitterion + dioxygen <=> NH4(+) + hydrogen peroxide + (S)-3-methyl-2-oxovalerate  (intracellular)
   Genes: EUS_00930

2. L-Isoleucine:2-oxoglutarate aminotransferase (MNXR31743_i), EC 2.6.1.42, 2.6.1.67
   2-oxoglutarate + L-isoleucine zwitterion <=> (S)-3-methyl-2-oxovalerate + L-glutamate  (intracellular)
   Genes: EUS_00930

3. L-Valine:2-oxoglutarate aminotransferase (MNXR32586_i), EC 2.6.1.42, 2.6.1.6
   3-methyl-2-oxobutanoate + L-glutamate <=> L-valine zwitterion + 2-oxoglutarate  (intracellular)
   Genes: EUS_00930

4. L-Leucine:2-oxoglutarate aminotransferase (MNXR31792_i), EC 2.6.1.42, 2.6.1.6, 2.6.1.67
   4-methyl-2-oxopentanoate + L-glutamate <=> L-leucine zwitterion + 2-oxoglutarate  (intracellular)
   Genes: EUS_00930

5. L-leucine:NAD+ oxidoreductase (deaminating) (MNXR5732_i), EC 1.4.1.9
   H(+) + NADH(2-) + NH4(+) + 4-methyl-2-oxopentanoate <=> L-leucine zwitterion + H2O + NAD(+)  (intracellular)
   Genes: EUS_00930

6. L-Valine:NAD+ oxidoreductase(deaminating) (MNXR14818_i), EC 1.4.1.23, 1.4.1.9
   H(+) + NADH(2-) + NH4(+) + 3-methyl-2-oxobutanoate <=> L-valine zwitterion + H2O + NAD(+)  (intracellular)
   Genes: EUS_00930

7. enzyme N6-(dihydrolipoyl)lysine:NAD+ oxidoreductase (MNXR60456_i), EC 1.8.1.4
   H(+) + NADH(2-) + Enzyme N6-(lipoyl)lysine <=> dihydrolipoylprotein + NAD(+)  (intracellular)
   Genes: EUS_05120 or EUS_05130 or EUS_05140 or EUS_05150

Genes: EUS_00930, EUS_05120, EUS_05130, EUS_05140, EUS_05150